D-fructuronate degradation in an organism or community that the file does not name
Subsystem of filtered-Reactions.tbl (DriesClose/Validation-PaRMMoSaHN), a genome-scale metabolic model of an organism or community that the file does not name. It holds 7 reactions and 4 genes.

1. D-Mannonate:NAD+ 5-oxidoreductase, EC 1.1.1.57
   NAD + D-Mannonate <-> H+ + NADH + D-Fructuronate  (cytosol)
   Genes: MAHDIM_09210
   KEGG R02454; MetaNetX MNXR101389

2. D-mannonate hydro-lyase, EC 4.2.1.8
   D-Mannonate -> H2O + 2-keto-3-deoxygluconate  (cytosol)
   Genes: MAHDIM_09205
   MetaNetX MNXR101679

3. ATP:2-dehydro-3-deoxy-D-gluconate 6-phosphotransferase, EC 2.7.1.178, 2.7.1.45
   ATP + 2-keto-3-deoxygluconate -> H+ + ADP + 2-Keto-3-deoxy-6-phosphogluconate  (cytosol)
   Genes: MAHDIM_09185
   MetaNetX MNXR97216

4. 2-dehydro-3-deoxy-D-gluconate-6-phosphate D-glyceraldehyde-3-phosphate-lyase, EC 4.1.2.55, 4.1.2.14
   2-Keto-3-deoxy-6-phosphogluconate <-> Pyruvate + Glyceraldehyde3-phosphate  (cytosol)
   KEGG R05605; MetaNetX MNXR97897

5. 2-dehydro-3-deoxy-D-galactonate-6-phosphate D-glyceraldehyde-3-phosphate-lyase (pyruvate-forming), EC 4.1.2.55, 4.1.2.14
   2-Dehydro-3-deoxy-D-galactonate 6-phosphate <-> Pyruvate + Glyceraldehyde3-phosphate  (cytosol)
   KEGG R01064; MetaNetX MNXR97220

6. D-4-Hydroxy-2-oxoglutarate glyoxylate-lyase, EC 4.1.2.55, 4.1.2.14
   (2R)-2-hydroxy-4-oxopentanedioate <-> Pyruvate + Glyoxalate  (cytosol)
   Genes: MAHDIM_03765

7. ATP:2-dehydro-3-deoxy-D-gluconate 6-phosphotransferase, EC 2.7.1.178, 2.7.1.45
   ATP + 2-keto-3-deoxygluconate -> H+ + ADP + 2-Dehydro-3-deoxy-D-galactonate 6-phosphate  (cytosol)
   Genes: MAHDIM_09185

Genes: MAHDIM_09185, MAHDIM_09210, MAHDIM_09205, MAHDIM_03765